Cardiolipin Biosynthesis CL(22:6(4Z,7Z,10Z,13Z,16Z,19Z)/18:2(9Z,12Z)/18:2(9Z,12Z)/18:4(6Z,9Z,12Z,15Z)) (SMP0354179)

Organism: Homo sapiens
Category: Metabolite Pathway / Metabolic

Description:
Cardiolipin (CL) is an important component of the inner mitochondrial membrane where it constitutes about 20% of the total lipid composition. It is essential for the optimal function of numerous enzymes that are involved in mitochondrial energy metabolism (Wikipedia). Cardiolipin biosynthesis occurs mainly in the mitochondria, but there also exists an alternative synthesis route for CDP-diacylglycerol that takes place in the endoplasmic reticulum. This second route may supplement this pathway. All membrane-localized enzymes are coloured dark green in the image. First, dihydroxyacetone phosphate (or glycerone phosphate) from glycolysis is used by the cytosolic enzyme glycerol-3-phosphate dehydrogenase [NAD(+)] to synthesize sn-glycerol 3-phosphate. Second, the mitochondrial outer membrane enzyme glycerol-3-phosphate acyltransferase esterifies an acyl-group to the sn-1 position of sn-glycerol 3-phosphate to form 1-acyl-sn-glycerol 3-phosphate (lysophosphatidic acid or LPA). Third, the enzyme 1-acyl-sn-glycerol-3-phosphate acyltransferase converts LPA into phosphatidic acid (PA or 1,2-diacyl-sn-glycerol 3-phosphate) by esterifying an acyl-group to the sn-2 position of the glycerol backbone. PA is then transferred to the inner mitochondrial membrane to continue cardiolipin synthesis. Fourth, magnesium-dependent phosphatidate cytidylyltransferase catalyzes the conversion of PA into CDP-diacylglycerol. Fifth, CDP-diacylglycerol--glycerol-3-phosphate 3-phosphatidyltransferase synthesizes phosphatidylglycerophosphate (PGP). Sixth, phosphatidylglycerophosphatase and protein-tyrosine phosphatase dephosphorylates PGP to form phosphatidylglycerol (PG). Last, cardiolipin synthase catalyzes the synthesis of cardiolipin by transferring a phosphatidyl group from a second CDP-diacylglycerol to PG. It requires a divalent metal cation cofactor.

Proteins:
Glycerol-3-phosphate dehydrogenase [NAD(+)], cytoplasmic (GPD1, P21695); 1-Acyl-sn-glycerol-3-phosphate acyltransferase epsilon (AGPAT5, Q9NUQ2); Phosphatidate cytidylyltransferase 2 (CDS2, O95674); CDP-diacylglycerol--glycerol-3-phosphate 3-phosphatidyltransferase, mitochondrial (PGS1, Q32NB8); Phosphatidylglycerophosphatase and protein-tyrosine phosphatase 1 (PTPMT1, Q8WUK0); Cardiolipin synthase (CRLS1, Q9UJA2); Glycerol-3-phosphate acyltransferase

Genes in the diagram:
GPAM

Metabolites:
CDP-DG(22:6(4Z,7Z,10Z,13Z,16Z,19Z)/18:2(9Z,12Z)); Coenzyme A; Cytidine monophosphate; Cytidine triphosphate; Dihydroxyacetone phosphate; Docosahexaenoyl-CoA; Glycerol 3-phosphate; Hydrogen Ion; Linoleoyl-CoA; LysoPA(22:6(4Z,7Z,10Z,13Z,16Z,19Z)/0:0); NAD; NADH; PA(22:6(4Z,7Z,10Z,13Z,16Z,19Z)/18:2(9Z,12Z)); PG(16:0/16:0); PGP(22:6(4Z,7Z,10Z,13Z,16Z,19Z)/18:2(9Z,12Z)); Phosphate; Pyrophosphate; Water

Reactions among these elements:
1. Dihydroxyacetone phosphate + NADH => Glycerol 3-phosphate + NAD; enzyme: Glycerol-3-phosphate dehydrogenase [NAD(+)], cytoplasmic (GPD1)
2. Docosahexaenoyl-CoA + Glycerol 3-phosphate => Coenzyme A + LysoPA(22:6(4Z,7Z,10Z,13Z,16Z,19Z)/0:0); enzyme: Glycerol-3-phosphate acyltransferase (GPAM)
3. LysoPA(22:6(4Z,7Z,10Z,13Z,16Z,19Z)/0:0) + Linoleoyl-CoA => PA(22:6(4Z,7Z,10Z,13Z,16Z,19Z)/18:2(9Z,12Z)) + Coenzyme A; enzyme: 1-Acyl-sn-glycerol-3-phosphate acyltransferase epsilon (AGPAT5)
4. Cytidine triphosphate + PA(22:6(4Z,7Z,10Z,13Z,16Z,19Z)/18:2(9Z,12Z)) => Pyrophosphate + CDP-DG(22:6(4Z,7Z,10Z,13Z,16Z,19Z)/18:2(9Z,12Z)); enzyme: Phosphatidate cytidylyltransferase 2 (CDS2)
5. CDP-DG(22:6(4Z,7Z,10Z,13Z,16Z,19Z)/18:2(9Z,12Z)) + Glycerol 3-phosphate => PGP(22:6(4Z,7Z,10Z,13Z,16Z,19Z)/18:2(9Z,12Z)) + Cytidine monophosphate; enzyme: CDP-diacylglycerol--glycerol-3-phosphate 3-phosphatidyltransferase, mitochondrial (PGS1)

References:
PMID 16678169, PMID 21173190, PMID 22409430, PMID 16460752, PMID 24549054, PMID 7772607, PMID 14702039, PMID 17974005